# Biosynthesis of secondary metabolites - Luteibacter pinisoli (part 2 of 3)
KEGG pathway lpy01110
Organism: Luteibacter pinisoli (Prokaryotes > Bacteria > other Gammaproteobacteria > Luteibacter)
Genes are placed on KEGG's reference pathway by orthology. The organism may not use every step.

Lysine biosynthesis, DAP aminotransferase pathway, aspartate => lysine (module M00527, partly present):
(4) (2S,4S)-4-Hydroxy-2,3,4,5-tetrahydrodipicolinate <=> 2,3,4,5-Tetrahydrodipicolinate. 2,3,4,5-Tetrahydrodipicolinate + NAD+ + H2O <=> (2S,4S)-4-Hydroxy-2,3,4,5-tetrahydrodipicolinate + NADH + H+ (R04198, EC 1.17.1.8). Catalysed by 4-hydroxy-tetrahydrodipicolinate reductase: FIV34_12835. Alternatively: 2,3,4,5-Tetrahydrodipicolinate + NADP+ + H2O <=> (2S,4S)-4-Hydroxy-2,3,4,5-tetrahydrodipicolinate + NADPH + H+ (R04199, EC 1.17.1.8). Catalysed by 4-hydroxy-tetrahydrodipicolinate reductase: FIV34_12835.
(5) 2,3,4,5-Tetrahydrodipicolinate <=> LL-2,6-Diaminoheptanedioate. Reaction R07613. No gene is listed for this step.
(6) LL-2,6-Diaminoheptanedioate <=> meso-2,6-Diaminoheptanedioate (R02735, EC 5.1.1.7). Catalysed by diaminopimelate epimerase: dapF (FIV34_20730).
(7) meso-2,6-Diaminoheptanedioate <=> L-Lysine. meso-2,6-Diaminoheptanedioate <=> L-Lysine + CO2 (R00451, EC 4.1.1.20). Catalysed by bifunctional diaminopimelate decarboxylase / aspartate kinase: FIV34_16575.

Ornithine-ammonia cycle (module M00978, partly present):
(1) Ammonia <=> L-Glutamine. ATP + L-Glutamate + Ammonia <=> ADP + Orthophosphate + L-Glutamine (R00253, EC 6.3.1.2). Catalysed by glutamine synthetase: glnA (FIV34_00810).
(2) L-Glutamine <=> Carbamoyl phosphate. 2 ATP + L-Glutamine + HCO3- + H2O <=> 2 ADP + Orthophosphate + L-Glutamate + Carbamoyl phosphate (R00575, EC 6.3.5.5). Catalysed by carbamoyl-phosphate synthase large subunit: carB (FIV34_12815); carbamoyl-phosphate synthase small subunit: carA (FIV34_12820).
(3) Carbamoyl phosphate <=> L-Citrulline. Reaction R01398. No gene is listed for this step.
(4) L-Citrulline <=> N-(L-Arginino)succinate. ATP + L-Citrulline + L-Aspartate <=> AMP + Diphosphate + N-(L-Arginino)succinate (R01954, EC 6.3.4.5). Catalysed by argininosuccinate synthase: FIV34_14310.
(5) N-(L-Arginino)succinate <=> L-Arginine. N-(L-Arginino)succinate <=> Fumarate + L-Arginine (R01086, EC 4.3.2.1). Catalysed by argininosuccinate lyase: FIV34_14290.
(6) L-Arginine <=> CO2 + Ammonia. L-Arginine + 2 H2O <=> L-Ornithine + CO2 + 2 Ammonia (R13308, EC 3.5.3.27). Catalysed by arginine dihydrolase: FIV34_12535.

Trehalose biosynthesis, D-glucose-1P => trehalose (module M00565, partly present):
(1) D-Glucose 1-phosphate <=> ADP-glucose. Reaction R00948. No gene is listed for this step.
(2) ADP-glucose <=> Amylose. Reaction R02421. No gene is listed for this step.
(3) Amylose <=> Starch (R02110, EC 2.4.1.18). Catalysed by 1,4-alpha-glucan branching enzyme: glgB (FIV34_07995).
(4) Starch <=> Maltodextrin. Starch + n H2O <=> (n+1) Maltodextrin (R11261, EC 3.2.1.68). Catalysed by isoamylase: glgX (FIV34_08000), glgX (FIV34_10895).
(5) Maltodextrin <=> 1-alpha-D-[(1->4)-alpha-D-Glucosyl](n-1)-alpha-D-glucopyranoside (R01824, EC 5.4.99.15). Catalysed by (1->4)-alpha-D-glucan 1-alpha-D-glucosylmutase: treY (FIV34_08015).
(6) 1-alpha-D-[(1->4)-alpha-D-Glucosyl](n-1)-alpha-D-glucopyranoside <=> alpha,alpha-Trehalose. 1-alpha-D-[(1->4)-alpha-D-Glucosyl](n-1)-alpha-D-glucopyranoside + H2O <=> alpha,alpha-Trehalose + Maltodextrin (R11256, EC 3.2.1.141). Catalysed by maltooligosyltrehalose trehalohydrolase: treZ (FIV34_08005).

C10-C20 isoprenoid biosynthesis, bacteria (module M00364, partly present):
(1) Dimethylallyl diphosphate + Isopentenyl diphosphate <=> Geranyl diphosphate. Dimethylallyl diphosphate + Isopentenyl diphosphate <=> Diphosphate + Geranyl diphosphate (R01658, EC 2.5.1.1). Catalysed by farnesyl diphosphate synthase: ispA (FIV34_05690).
(2) Geranyl diphosphate + Isopentenyl diphosphate <=> trans,trans-Farnesyl diphosphate. Geranyl diphosphate + Isopentenyl diphosphate <=> Diphosphate + trans,trans-Farnesyl diphosphate (R02003, EC 2.5.1.10). Catalysed by farnesyl diphosphate synthase: ispA.
(3) trans,trans-Farnesyl diphosphate + Isopentenyl diphosphate <=> Geranylgeranyl diphosphate. Reaction R02061. No gene is listed for this step.

Further reactions:
* 7,9,12-Octaketide intermediate 3 <=> Octaketide bicyclic intermediate. 7,9,12-Octaketide intermediate 3 <=> Octaketide bicyclic intermediate + H2O (R09305, EC 4.-.-.-). Catalysed by cyclase: FIV34_00110.
* 3-Oxo-OPC8-CoA <=> OPC6-CoA. OPC6-CoA + Acetyl-CoA <=> CoA + 3-Oxo-OPC8-CoA (R07891, EC 2.3.1.16). Catalysed by acetyl-CoA acyltransferase: FIV34_10415.
* 3-Oxo-OPC6-CoA <=> OPC4-CoA. OPC4-CoA + Acetyl-CoA <=> CoA + 3-Oxo-OPC6-CoA (R07895, EC 2.3.1.16). Catalysed by acetyl-CoA acyltransferase: FIV34_10415.
* 3-Oxo-OPC4-CoA <=> (+)-7-Isojasmonic acid CoA. (+)-7-Isojasmonic acid CoA + Acetyl-CoA <=> CoA + 3-Oxo-OPC4-CoA (R07899, EC 2.3.1.16). Catalysed by acetyl-CoA acyltransferase: FIV34_10415.
* Geranylgeranyl diphosphate <=> Prephytoene diphosphate. 2 Geranylgeranyl diphosphate <=> Diphosphate + Prephytoene diphosphate (R02065, EC 2.5.1.32). Catalysed by 15-cis-phytoene synthase: FIV34_14365.
* Prephytoene diphosphate <=> 15-cis-Phytoene. Prephytoene diphosphate <=> Diphosphate + 15-cis-Phytoene (R04218, EC 2.5.1.32). Catalysed by 15-cis-phytoene synthase: FIV34_14365.
* Acetyl-CoA <=> Acetoacetyl-CoA. 2 Acetyl-CoA <=> CoA + Acetoacetyl-CoA (R00238, EC 2.3.1.16, 2.3.1.9). Catalysed by acetyl-CoA C-acetyltransferase: FIV34_14840, FIV34_19820; acetyl-CoA acyltransferase: FIV34_10415.
* 1,4-Dihydroxy-2-naphthoyl-CoA <=> 1,4-Dihydroxy-2-naphthoate. 1,4-Dihydroxy-2-naphthoyl-CoA + H2O <=> 1,4-Dihydroxy-2-naphthoate + CoA (R07262, EC 3.1.2.28). Catalysed by 1,4-dihydroxy-2-naphthoyl-CoA hydrolase: FIV34_02610.
* 2-Phosphoglycolate <=> Glycolate. 2-Phosphoglycolate + H2O <=> Glycolate + Orthophosphate (R01334, EC 3.1.3.18). Catalysed by phosphoglycolate phosphatase: FIV34_04300, gph (FIV34_10190).
* Hydrogen peroxide <=> Oxygen. 2 Hydrogen peroxide <=> Oxygen + 2 H2O (R00009, EC 1.11.1.6). Catalysed by catalase: FIV34_08965, FIV34_11085.
* Glycine <=> L-Serine. 5,10-Methylenetetrahydrofolate + Glycine + H2O <=> Tetrahydrofolate + L-Serine (R00945, EC 2.1.2.1). Catalysed by glycine hydroxymethyltransferase: FIV34_16720.
* Hydroxypyruvate <=> D-Glycerate. D-Glycerate + NAD+ <=> Hydroxypyruvate + NADH + H+ (R01388, EC 1.1.1.81). Catalysed by glyoxylate/hydroxypyruvate/2-ketogluconate reductase: FIV34_07810.
* Hydroxypyruvate <=> D-Glycerate. D-Glycerate + NADP+ <=> Hydroxypyruvate + NADPH + H+ (R01392, EC 1.1.1.79, 1.1.1.81). Catalysed by glyoxylate/hydroxypyruvate/2-ketogluconate reductase: FIV34_07810.
* D-Glycerate <=> 3-Phospho-D-glycerate. ATP + D-Glycerate <=> ADP + 3-Phospho-D-glycerate (R01514, EC 2.7.1.31). Catalysed by D-glycerate 3-kinase: FIV34_05900.
* Glycine <=> Ammonia. Glycine + Tetrahydrofolate + NAD+ <=> 5,10-Methylenetetrahydrofolate + Ammonia + CO2 + NADH + H+ (R01221, EC 1.4.1.27). Catalysed by glycine cleavage system P protein (glycine dehydrogenase): gcvP (FIV34_07530); dihydrolipoyl dehydrogenase: lpdA (FIV34_13225), lpdA (FIV34_17920); glycine cleavage system T protein (aminomethyltransferase): gcvT (FIV34_04470); glycine cleavage system H protein: gcvH (FIV34_04475).
* Demethylmenaquinol <=> Menaquinol. Demethylmenaquinol + S-Adenosyl-L-methionine <=> Menaquinol + S-Adenosyl-L-homocysteine (R09736, EC 2.1.1.163). Catalysed by demethylmenaquinone methyltransferase / 2-methoxy-6-polyprenyl-1,4-benzoquinol methylase: ubiE.
* D-Fructose 6-phosphate <=> D-Mannose 6-phosphate. D-Mannose 6-phosphate <=> D-Fructose 6-phosphate (R00772, EC 5.3.1.8). Catalysed by mannose-1-phosphate guanylyltransferase / mannose-6-phosphate isomerase: FIV34_04360.
* D-Mannose 6-phosphate <=> D-Mannose 1-phosphate (R01818, EC 5.4.2.8). Catalysed by phosphomannomutase / phosphoglucomutase: FIV34_04345, FIV34_19740.
* D-Mannose 1-phosphate <=> GDP-mannose. GTP + D-Mannose 1-phosphate <=> Diphosphate + GDP-mannose (R00885, EC 2.7.7.13). Catalysed by mannose-1-phosphate guanylyltransferase / mannose-6-phosphate isomerase: FIV34_04360.
* L-Galactose <=> L-Galactono-1,4-lactone. L-Galactose + NAD+ <=> L-Galactono-1,4-lactone + NADH + H+ (R07675, EC 1.1.1.122). Catalysed by D-threo-aldose 1-dehydrogenase: FIV34_09820.
* Uroporphyrinogen III <=> Precorrin 2. 2 S-Adenosyl-L-methionine + Uroporphyrinogen III <=> 2 S-Adenosyl-L-homocysteine + Precorrin 2 (R03194, EC 2.1.1.107). Catalysed by uroporphyrin-III C-methyltransferase: FIV34_02640.
* Anthraniloyl-CoA <=> 2-Methylquinolin-4-ol. Anthraniloyl-CoA + 2 Malonyl-CoA <=> 2-Methylquinolin-4-ol + 3 CO2 + 3 CoA (R12049, EC 2.3.1.-). Catalysed by acyl carrier protein: FIV34_01555, FIV34_09480, acpP (FIV34_13500), FIV34_14765, FIV34_16300.
* Indoleglycerol phosphate <=> Indole. Indoleglycerol phosphate <=> Indole + D-Glyceraldehyde 3-phosphate (R02340, EC 4.2.1.20). Catalysed by tryptophan synthase alpha chain: FIV34_07845; tryptophan synthase beta chain: trpB.
* L-Methionine <=> S-Adenosyl-L-methionine. Orthophosphate + Diphosphate + S-Adenosyl-L-methionine <=> ATP + L-Methionine + H2O (R00177, EC 2.5.1.6). Catalysed by S-adenosylmethionine synthetase: FIV34_03260.
* L-Tryptophan <=> 7-Chloro-L-tryptophan. L-Tryptophan + FADH2 + Cl- + Oxygen + H+ <=> 7-Chloro-L-tryptophan + FAD + 2 H2O (R09570, EC 1.14.19.9). Catalysed by tryptophan 7-halogenase: FIV34_10005, FIV34_20610.
* Prephenate <=> L-Arogenate. Oxaloacetate + L-Arogenate <=> L-Aspartate + Prephenate (R01731, EC 2.6.1.57). Catalysed by aromatic-amino-acid transaminase: FIV34_01775.
* L-Arogenate <=> L-Phenylalanine. L-Arogenate <=> L-Phenylalanine + H2O + CO2 (R00691, EC 4.2.1.51). Catalysed by chorismate mutase / prephenate dehydratase: pheA.
* L-Glutamate + L-Cysteine => gamma-L-Glutamyl-L-cysteine. ATP + L-Glutamate + L-Cysteine <=> ADP + Orthophosphate + gamma-L-Glutamyl-L-cysteine (R00894, EC 6.3.2.2). Catalysed by glutamate---cysteine ligase: FIV34_01985.
* L-Histidine => Hercynine. L-Histidine + 3 S-Adenosyl-L-methionine + H+ <=> Hercynine + 3 S-Adenosyl-L-homocysteine (R01169, EC 2.1.1.44). Catalysed by L-histidine Nalpha-methyltransferase: egtD (FIV34_07305).
* trans,trans-Farnesyl diphosphate <=> di-trans,poly-cis-Undecaprenyl diphosphate. trans,trans-Farnesyl diphosphate + 8 Isopentenyl diphosphate <=> di-trans,poly-cis-Undecaprenyl diphosphate + 8 Diphosphate (R06447, EC 2.5.1.31). Catalysed by undecaprenyl diphosphate synthase: uppS (FIV34_15985).
* trans,trans-Farnesyl diphosphate <=> all-trans-Octaprenyl diphosphate. trans,trans-Farnesyl diphosphate + 5 Isopentenyl diphosphate <=> all-trans-Octaprenyl diphosphate + 5 Diphosphate (R09248, EC 2.5.1.90). Catalysed by octaprenyl-diphosphate synthase: FIV34_17285.
* Acyl-carrier protein + Malonyl-CoA <=> Malonyl-[acyl-carrier protein]. Malonyl-CoA + Acyl-carrier protein <=> CoA + Malonyl-[acyl-carrier protein] (R01626, EC 2.3.1.39). Catalysed by [acyl-carrier-protein] S-malonyltransferase: fabD (FIV34_13510).
* Acetyl-CoA <=> Malonyl-CoA. ATP + Acetyl-CoA + HCO3- <=> ADP + Orthophosphate + Malonyl-CoA (R00742, EC 6.4.1.2). Catalysed by acetyl-CoA carboxylase, biotin carboxylase subunit: accC (FIV34_02770); acetyl-CoA carboxylase carboxyl transferase subunit alpha: FIV34_05710; acetyl-CoA carboxylase carboxyl transferase subunit beta: FIV34_07850; acetyl-CoA carboxylase biotin carboxyl carrier protein: FIV34_02775.
* Acetaldehyde <=> Acetate. Acetaldehyde + NAD+ + H2O <=> Acetate + NADH + H+ (R00710, EC 1.2.1.3). Catalysed by aldehyde dehydrogenase (NAD+): FIV34_14690.
* Acetate <=> Acetyl-CoA. ATP + Acetate + CoA <=> AMP + Diphosphate + Acetyl-CoA (R00235, EC 6.2.1.1). Catalysed by acetyl-CoA synthetase: acs (FIV34_00070).
* Propanoyl-CoA + Acetyl-CoA <=> 2-Methylacetoacetyl-CoA. Propanoyl-CoA + Acetyl-CoA <=> CoA + 2-Methylacetoacetyl-CoA (R00927, EC 2.3.1.16). Catalysed by acetyl-CoA acyltransferase: FIV34_10415.
* cis-beta-D-Glucosyl-2-hydroxycinnamate <=> cis-2-Hydroxycinnamate. cis-beta-D-Glucosyl-2-hydroxycinnamate + H2O <=> cis-2-Hydroxycinnamate + D-Glucose (R04998, EC 3.2.1.21). Catalysed by beta-glucosidase: bglX (FIV34_00840), FIV34_10015, FIV34_13290, FIV34_20270.
* Malonyl-CoA <=> Dodecanoyl-[acyl-carrier protein]. Malonyl-CoA + Acetyl-CoA <=> Dodecanoyl-[acyl-carrier protein] (R11671). Catalysed by 3-oxoacyl-[acyl-carrier protein] reductase: FIV34_00230, FIV34_01720, FIV34_10745, fabG (FIV34_13505), FIV34_14500, fabG (FIV34_14820), FIV34_19865; [acyl-carrier-protein] S-malonyltransferase: fabD.
* L-Aspartate <=> Oxaloacetate. L-Aspartate + 2-Oxoglutarate <=> Oxaloacetate + L-Glutamate (R00355, EC 2.6.1.1). Catalysed by aspartate aminotransferase: FIV34_08120.
* Pyruvate <=> Phosphoenolpyruvate. ATP + Pyruvate + H2O <=> AMP + Phosphoenolpyruvate + Orthophosphate (R00199, EC 2.7.9.2). Catalysed by pyruvate, water dikinase: ppsA (FIV34_08390).
* Pyruvate <=> Phosphoenolpyruvate. ATP + Pyruvate <=> ADP + Phosphoenolpyruvate (R00200, EC 2.7.1.40). Catalysed by pyruvate kinase: pyk (FIV34_04245).
* Pyruvate <=> Acetyl-CoA. Pyruvate + CoA + NAD+ <=> Acetyl-CoA + CO2 + NADH + H+ (R00209, EC 1.2.1.104). Catalysed by pyruvate dehydrogenase E1 component: aceE (FIV34_02305); dihydrolipoyl dehydrogenase: lpdA; pyruvate dehydrogenase E2 component (dihydrolipoyllysine-residue acetyltransferase): aceF (FIV34_17925).
* Oxaloacetate <=> Phosphoenolpyruvate. GTP + Oxaloacetate <=> GDP + Phosphoenolpyruvate + CO2 (R00431, EC 4.1.1.32). Catalysed by phosphoenolpyruvate carboxykinase (GTP): FIV34_04545.
* Oxaloacetate <=> Phosphoenolpyruvate. ITP + Oxaloacetate <=> IDP + Phosphoenolpyruvate + CO2 (R00726, EC 4.1.1.32). Catalysed by phosphoenolpyruvate carboxykinase (GTP): FIV34_04545.
* Sinapyl alcohol <=> Syringyl lignin (R03919, EC 1.11.1.21). Catalysed by catalase-peroxidase: katG (FIV34_03085).
* Dopamine <=> 3,4-Dihydroxyphenylacetaldehyde. Dopamine + H2O + Oxygen <=> 3,4-Dihydroxyphenylacetaldehyde + Ammonia + Hydrogen peroxide (R04300, EC 1.4.3.4). Catalysed by monoamine oxidase: FIV34_00485, FIV34_16435.
* L-Tyrosine <=> 3-(4-Hydroxyphenyl)pyruvate. L-Tyrosine + 2-Oxoglutarate <=> 3-(4-Hydroxyphenyl)pyruvate + L-Glutamate (R00734, EC 2.6.1.1, 2.6.1.57, 2.6.1.9). Catalysed by aspartate aminotransferase: FIV34_08120; histidinol-phosphate aminotransferase: hisC, FIV34_07020; aromatic-amino-acid transaminase: FIV34_01775.
* Coniferyl alcohol <=> Guaiacyl lignin (R02596, EC 1.11.1.21). Catalysed by catalase-peroxidase: katG.
* 4-Coumaryl alcohol <=> p-Hydroxyphenyl lignin (R04007, EC 1.11.1.21). Catalysed by catalase-peroxidase: katG.
* Dimethylallyl diphosphate <=> tRNA containing 6-isopentenyladenosine. Dimethylallyl diphosphate + tRNA adenine <=> Diphosphate + tRNA containing 6-isopentenyladenosine (R01122, EC 2.5.1.75). Catalysed by tRNA dimethylallyltransferase: miaA (FIV34_14060).
* Dimethylallyl diphosphate <=> 1-Hydroxy-2-methyl-2-butenyl 4-diphosphate. Dimethylallyl diphosphate + 2 Oxidized ferredoxin + H2O <=> 1-Hydroxy-2-methyl-2-butenyl 4-diphosphate + 2 Reduced ferredoxin + 2 H+ (R08210, EC 1.17.7.4). Catalysed by 4-hydroxy-3-methylbut-2-en-1-yl diphosphate reductase: ispH.
* Menaquinone <=> Menaquinol. Menaquinone + H+ + NADH <=> Menaquinol + NAD+ (R02964, EC 1.6.5.2). Catalysed by NAD(P)H dehydrogenase (quinone): wrbA (FIV34_05800).
* Phylloquinol <=> Phylloquinone. Phylloquinone + NADH + H+ <=> Phylloquinol + NAD+ (R03816, EC 1.6.5.2). Catalysed by NAD(P)H dehydrogenase (quinone): wrbA.
* L-Valine <=> 3-Methyl-2-oxobutanoic acid. L-Valine + Pyruvate <=> 3-Methyl-2-oxobutanoic acid + L-Alanine (R01215, EC 2.6.1.66). Catalysed by alanine-synthesizing transaminase: FIV34_19035.
* L-Valine <=> 3-Methyl-2-oxobutanoic acid. L-Valine + H2O + NAD+ <=> 3-Methyl-2-oxobutanoic acid + Ammonia + NADH + H+ (R01434, EC 1.4.1.9). Catalysed by leucine dehydrogenase: FIV34_14760.
* L-Isoleucine <=> (S)-3-Methyl-2-oxopentanoic acid. L-Isoleucine + NAD+ + H2O <=> (S)-3-Methyl-2-oxopentanoic acid + Ammonia + NADH + H+ (R02196, EC 1.4.1.9). Catalysed by leucine dehydrogenase: FIV34_14760.
* 2-Oxoglutarate <=> Succinyl-CoA. 2-Oxoglutarate + CoA + NAD+ <=> Succinyl-CoA + CO2 + NADH + H+ (R08549, EC 1.2.1.105). Catalysed by 2-oxoglutarate dehydrogenase E1 component: FIV34_13215; dihydrolipoyl dehydrogenase: lpdA; 2-oxoglutarate dehydrogenase E2 component (dihydrolipoamide succinyltransferase): odhB (FIV34_13220).
* L-Glutamate <=> 2-Oxoglutarate. 2 L-Glutamate + NADP+ <=> L-Glutamine + 2-Oxoglutarate + NADPH + H+ (R00114, EC 1.4.1.13). Catalysed by glutamate synthase (NADPH) large chain: gltB (FIV34_18660); glutamate synthase (NADPH) small chain: FIV34_18655.
* L-Glutamate <=> L-Glutamyl 5-phosphate. ATP + L-Glutamate <=> ADP + L-Glutamyl 5-phosphate (R00239, EC 2.7.2.11). Catalysed by glutamate 5-kinase: proB (FIV34_14285).
* L-Glutamate <=> N-Acetyl-L-glutamate. Acetyl-CoA + L-Glutamate <=> CoA + N-Acetyl-L-glutamate (R00259, EC 2.3.1.1). Catalysed by bifunctional N-acetylglutamate synthase/kinase: FIV34_14300.
* N-Acetyl-L-glutamate <=> N-Acetyl-L-glutamate 5-phosphate. ATP + N-Acetyl-L-glutamate <=> ADP + N-Acetyl-L-glutamate 5-phosphate (R02649, EC 2.7.2.8). Catalysed by bifunctional N-acetylglutamate synthase/kinase: FIV34_14300.
* Uroporphyrinogen I <=> Coproporphyrinogen I. Uroporphyrinogen I <=> Coproporphyrinogen I + 4 CO2 (R04972, EC 4.1.1.37). Catalysed by uroporphyrinogen decarboxylase: FIV34_05875.
* Heme <=> Heme O. Heme + H2O + trans,trans-Farnesyl diphosphate <=> Heme O + Diphosphate (R07411, EC 2.5.1.141). Catalysed by heme o synthase: FIV34_18710.
* Heme O <=> Heme A. Heme O + H2O + 2 Acceptor <=> Heme A + 2 Reduced acceptor (R07412, EC 1.17.99.9). Catalysed by heme a synthase: FIV34_18715.
* 3-Phospho-D-glycerate <=> 3-Phospho-D-glyceroyl phosphate. ATP + 3-Phospho-D-glycerate <=> ADP + 3-Phospho-D-glyceroyl phosphate (R01512, EC 2.7.2.3). Catalysed by phosphoglycerate kinase: FIV34_04305.
* 3-Phospho-D-glycerate <=> 3-Phosphonooxypyruvate. 3-Phospho-D-glycerate + NAD+ <=> 3-Phosphonooxypyruvate + NADH + H+ (R01513, EC 1.1.1.95). Catalysed by D-3-phosphoglycerate dehydrogenase / 2-oxoglutarate reductase: serA (FIV34_06460).
* L-Serine <=> Pyruvate. L-Serine <=> Pyruvate + Ammonia (R00220, EC 4.3.1.17, 4.3.1.19). Catalysed by L-serine dehydratase: FIV34_16215; threonine dehydratase: FIV34_19585.
* O-Phospho-L-serine <=> 3-Phosphonooxypyruvate. O-Phospho-L-serine + 2-Oxoglutarate <=> 3-Phosphonooxypyruvate + L-Glutamate (R04173, EC 2.6.1.52). Catalysed by phosphoserine aminotransferase: serC (FIV34_07010).
* L-Serine <=> L-Cysteine. L-Serine + Hydrogen sulfide <=> L-Cysteine + H2O (R00891, EC 4.2.1.22). Catalysed by cystathionine beta-synthase: FIV34_04335.
* L-Serine <=> L-Cystathionine. L-Serine + L-Homocysteine <=> L-Cystathionine + H2O (R01290, EC 4.2.1.22). Catalysed by cystathionine beta-synthase: FIV34_04335.
* L-Cystathionine <=> L-Cysteine. L-Cystathionine + H2O <=> L-Cysteine + Ammonia + 2-Oxobutanoate (R01001, EC 4.4.1.1). Catalysed by cystathionine gamma-lyase: FIV34_04385.
* L-Homocysteine <=> L-Methionine. 5-Methyltetrahydrofolate + L-Homocysteine <=> Tetrahydrofolate + L-Methionine (R00946, EC 2.1.1.13). Catalysed by 5-methyltetrahydrofolate--homocysteine methyltransferase: FIV34_15010, metH (FIV34_15015).
* 2-(2'-Methylthio)ethylmalic acid <=> 3-(2'-Methylthio)ethylmalic acid (R08620, EC 4.2.1.170). Catalysed by 3-isopropylmalate/(R)-2-methylmalate dehydratase large subunit: leuC.
* 2-Oxo-5-methylthiopentanoic acid <=> Homomethionine. 2-Oxo-5-methylthiopentanoic acid + L-Amino acid <=> Homomethionine + 2-Oxo acid (R08622, EC 2.6.1.-). Catalysed by branched-chain amino acid aminotransferase: FIV34_03160, FIV34_19480.
* L-Homocysteine <=> L-Methionine. 5-Methyltetrahydropteroyltri-L-glutamate + L-Homocysteine <=> Tetrahydropteroyltri-L-glutamate + L-Methionine (R04405, EC 2.1.1.14). Catalysed by 5-methyltetrahydropteroyltriglutamate--homocysteine methyltransferase: metE (FIV34_03270).
* 2-Phospho-D-glycerate <=> Phosphoenolpyruvate. 2-Phospho-D-glycerate <=> Phosphoenolpyruvate + H2O (R00658, EC 4.2.1.11). Catalysed by enolase 1/2/3: FIV34_13845.
* 2-Phospho-D-glycerate <=> 3-Phospho-D-glycerate (R01518, EC 5.4.2.11). Catalysed by 2,3-bisphosphoglycerate-dependent phosphoglycerate mutase: gpmA (FIV34_01610); 2,3-bisphosphoglycerate-dependent phosphoglycerate mutase: FIV34_20135.
* Ammonia <=> L-Glutamine. L-Glutamine + H2O <=> L-Glutamate + Ammonia (R00256, EC 6.3.5.5). Catalysed by carbamoyl-phosphate synthase large subunit: carB; carbamoyl-phosphate synthase small subunit: carA.
* L-Proline <=> (S)-1-Pyrroline-5-carboxylate. L-Proline + NAD+ <=> (S)-1-Pyrroline-5-carboxylate + NADH + H+ (R01248, EC 1.5.1.2). Catalysed by pyrroline-5-carboxylate reductase: FIV34_15525.
* L-Proline <=> (S)-1-Pyrroline-5-carboxylate. L-Proline + NADP+ <=> (S)-1-Pyrroline-5-carboxylate + NADPH + H+ (R01251, EC 1.5.1.2). Catalysed by pyrroline-5-carboxylate reductase: FIV34_15525.
* L-Proline <=> (S)-1-Pyrroline-5-carboxylate. L-Proline + Quinone <=> (S)-1-Pyrroline-5-carboxylate + Hydroquinone (R01253, EC 1.5.5.2). Catalysed by RHH-type transcriptional regulator, proline utilization regulon repressor / proline dehydrogenase / delta 1-pyrroline-5-carboxylate dehydrogenase: putA (FIV34_18765).
* ATP + Glycerol <=> ADP + sn-Glycerol 3-phosphate (R00847, EC 2.7.1.30). Catalysed by glycerol kinase: glpK (FIV34_18015).
* Links D-Glyceraldehyde and D-Glycerate. D-Glyceraldehyde + NAD+ + H2O <=> D-Glycerate + NADH + H+ (R01752, EC 1.2.1.3). Catalysed by aldehyde dehydrogenase (NAD+): FIV34_14690.
* CDP-diacylglycerol <=> Phosphatidylserine. CDP-diacylglycerol + L-Serine <=> CMP + Phosphatidylserine (R01800, EC 2.7.8.8). Catalysed by CDP-diacylglycerol---serine O-phosphatidyltransferase: pssA (FIV34_15340), FIV34_16085.
* Phosphatidylserine <=> Phosphatidylethanolamine. Phosphatidylserine <=> Phosphatidylethanolamine + CO2 (R02055, EC 4.1.1.65). Catalysed by phosphatidylserine decarboxylase: psd (FIV34_07745).
* Phosphatidate <=> CDP-diacylglycerol. CTP + Phosphatidate <=> Diphosphate + CDP-diacylglycerol (R01799, EC 2.7.7.41). Catalysed by phosphatidate cytidylyltransferase: FIV34_15990.
* Phosphatidylcholine <=> 1,2-Diacyl-sn-glycerol. Phosphatidylcholine + H2O <=> 1,2-Diacyl-sn-glycerol + Choline phosphate (R01312, EC 3.1.4.3). Catalysed by phospholipase C: FIV34_05410, FIV34_07790, FIV34_09425.
* 1,2-Diacyl-sn-glycerol <=> Phosphatidate. ATP + 1,2-Diacyl-sn-glycerol <=> ADP + Phosphatidate (R02240, EC 2.7.1.107). Catalysed by diacylglycerol kinase (ATP): FIV34_15275.
* Phosphatidylcholine <=> (9Z,12Z,15Z)-Octadecatrienoic acid. Phosphatidylcholine + H2O <=> 1-Acyl-sn-glycero-3-phosphocholine + (9Z,12Z,15Z)-Octadecatrienoic acid (R07859, EC 3.1.1.4). Catalysed by phospholipase A1/A2: FIV34_14210.
* Phosphatidylcholine <=> (9Z,12Z,15Z)-Octadecatrienoic acid. Phosphatidylcholine + H2O <=> 2-Acyl-sn-glycero-3-phosphocholine + (9Z,12Z,15Z)-Octadecatrienoic acid (R07860, EC 3.1.1.32). Catalysed by phospholipase A1/A2: FIV34_14210.
* Phosphatidylethanolamine <=> 1,2-Diacyl-sn-glycerol. Phosphatidylethanolamine + H2O <=> 1,2-Diacyl-sn-glycerol + Ethanolamine phosphate (R02052, EC 3.1.4.3). Catalysed by phospholipase C: FIV34_05410, FIV34_07790, FIV34_09425.
* ADP <=> ATP. ATP + NDP <=> ADP + Nucleoside triphosphate (R00331, EC 2.7.4.6). Catalysed by nucleoside-diphosphate kinase: FIV34_10400.
* L-Glutamate 5-semialdehyde <=> L-Glutamyl 5-phosphate. L-Glutamate 5-semialdehyde + Orthophosphate + NADP+ <=> L-Glutamyl 5-phosphate + NADPH + H+ (R03313, EC 1.2.1.41). Catalysed by glutamate-5-semialdehyde dehydrogenase: FIV34_14280.
* N-Acetyl-L-glutamate 5-semialdehyde <=> N-Acetyl-L-glutamate 5-phosphate. N-Acetyl-L-glutamate 5-semialdehyde + Orthophosphate + NADP+ <=> N-Acetyl-L-glutamate 5-phosphate + NADPH + H+ (R03443, EC 1.2.1.38). Catalysed by N-acetyl-gamma-glutamyl-phosphate reductase: FIV34_14295.
* S-Adenosylmethioninamine + Putrescine <=> Spermidine. S-Adenosylmethioninamine + Putrescine <=> 5'-Methylthioadenosine + Spermidine (R01920, EC 2.5.1.16). Catalysed by spermidine synthase: speE (FIV34_19780).
* sn-Glycerol 3-phosphate <=> Glycerone phosphate. sn-Glycerol 3-phosphate + NAD+ <=> Glycerone phosphate + NADH + H+ (R00842, EC 1.1.1.94). Catalysed by glycerol-3-phosphate dehydrogenase (NAD(P)+): FIV34_01910.
* sn-Glycerol 3-phosphate <=> Glycerone phosphate. sn-Glycerol 3-phosphate + NADP+ <=> Glycerone phosphate + NADPH + H+ (R00844, EC 1.1.1.94). Catalysed by glycerol-3-phosphate dehydrogenase (NAD(P)+): FIV34_01910.
* sn-Glycerol 3-phosphate <=> Glycerone phosphate. sn-Glycerol 3-phosphate + FAD <=> Glycerone phosphate + FADH2 (R00848, EC 1.1.5.3). Catalysed by glycerol-3-phosphate dehydrogenase: FIV34_18025.
